One subsystem of The Consensus Genome-Scale Metabolic Model of Yeast (hongzhonglu/digital_cell_course), a genome-scale metabolic model of Saccharomyces cerevisiae S288C: 9 reactions and 13 genes.

1. 2-aminoadipate transaminase, EC 2.6.1.39, 2.6.1.57, 2.6.1.7
   2-oxoadipic acid + L-glutamate ⇌ 2-oxoglutarate + L-2-aminoadipate  (cytoplasm)
   Genes: YER152C or ARO8 or BNA3
   Evidence: PMID 10714900, 19342587

2. L-aminoadipate-semialdehyde dehydrogenase (NADPH), EC 1.2.1.31, 1.2.1.95, 2.7.8.7
   ATP + H+ + L-2-aminoadipate + NADPH → AMP + diphosphate + L-allysine + NADP(+)  (cytoplasm)
   Genes: LYS2 and LYS5
   Evidence: PMID 3928261

3. saccharopine dehydrogenase (NADP, L-glutamate forming), EC 1.5.1.10
   H+ + L-allysine + L-glutamate + NADPH → H2O + L-saccharopine + NADP(+)  (cytoplasm)
   Genes: LYS9
   Evidence: PMID 3123231

4. saccharopine dehydrogenase (NAD, L-lysine forming), EC 1.5.1.7
   H2O + L-saccharopine + NAD → 2-oxoglutarate + H+ + L-lysine + NADH  (cytoplasm)
   Genes: LYS1
   Evidence: PMID 3928261

5. 2-methylcitrate dehydratase, EC 4.2.1.36
   homocitrate ⇌ but-1-ene-1,2,4-tricarboxylic acid + H2O  (mitochondrion)
   Genes: LYS4
   Evidence: PMID 5908136
   Note: MetaNetX ID curated (PR #220)

6. homoacontinate hydratase, EC 4.2.1.36
   but-1-ene-1,2,4-tricarboxylic acid + H2O ⇌ homoisocitrate  (mitochondrion)
   Genes: ACO2 or LYS4
   Evidence: PMID 2507177

7. homoisocitrate dehydrogenase, EC 1.1.1.87
   homoisocitrate + NAD → 2-oxoadipic acid + CO2 + NADH  (mitochondrion)
   Genes: LYS12
   Evidence: PMID 10714900
   Note: model.S(606,430) curated (PR #222)

8. S-Adenosyl-L-methionine:histone-L-lysine N6-methyltransferase, EC 2.1.1.43
   S-adenosyl-L-methionine + L-lysine-[histone] ⇌ H+ + S-adenosyl-L-homocysteine + N6-methyl-L-lysine-[histone]  (nucleus)
   Genes: SET1 or DOT1 or SET2
   Note: added after new annotation (PR #142)

9. citrate hydroxymutase, EC 4.2.1.-
   citrate ⇌ isocitrate  (mitochondrion)
   Genes: ACO2
   Note: added after new annotation (PR #142)

Subsystem: Lysine metabolism